# Cardiolipin Biosynthesis CL(8:0/13:0/16:0/24:0) (SMP0227610)

Organism: Homo sapiens
Category: Metabolite Pathway / Metabolic

## Summary
Cardiolipin (CL) is an important component of the inner mitochondrial membrane where it constitutes about 20% of the total lipid composition. It is essential for the optimal function of numerous enzymes that are involved in mitochondrial energy metabolism (Wikipedia). Cardiolipin biosynthesis occurs mainly in the mitochondria, but there also exists an alternative synthesis route for CDP-diacylglycerol that takes place in the endoplasmic reticulum. This second route may supplement this pathway. All membrane-localized enzymes are coloured dark green in the image. First, dihydroxyacetone phosphate (or glycerone phosphate) from glycolysis is used by the cytosolic enzyme glycerol-3-phosphate dehydrogenase [NAD(+)] to synthesize sn-glycerol 3-phosphate. Second, the mitochondrial outer membrane enzyme glycerol-3-phosphate acyltransferase esterifies an acyl-group to the sn-1 position of sn-glycerol 3-phosphate to form 1-acyl-sn-glycerol 3-phosphate (lysophosphatidic acid or LPA). Third, the enzyme 1-acyl-sn-glycerol-3-phosphate acyltransferase converts LPA into phosphatidic acid (PA or 1,2-diacyl-sn-glycerol 3-phosphate) by esterifying an acyl-group to the sn-2 position of the glycerol backbone. PA is then transferred to the inner mitochondrial membrane to continue cardiolipin synthesis. Fourth, magnesium-dependent phosphatidate cytidylyltransferase catalyzes the conversion of PA into CDP-diacylglycerol. Fifth, CDP-diacylglycerol--glycerol-3-phosphate 3-phosphatidyltransferase synthesizes phosphatidylglycerophosphate (PGP). Sixth, phosphatidylglycerophosphatase and protein-tyrosine phosphatase dephosphorylates PGP to form phosphatidylglycerol (PG). Last, cardiolipin synthase catalyzes the synthesis of cardiolipin by transferring a phosphatidyl group from a second CDP-diacylglycerol to PG. It requires a divalent metal cation cofactor.

## Reactions among these elements
1. Dihydroxyacetone phosphate + NADH => Glycerol 3-phosphate + NAD; catalyst: Glycerol-3-phosphate dehydrogenase [NAD(+)], cytoplasmic (GPD1)
2. Octanoyl-CoA + Glycerol 3-phosphate => Coenzyme A + LysoPA(8:0/0:0); catalyst: Glycerol-3-phosphate acyltransferase (GPAM)
3. LysoPA(8:0/0:0) + Tridecanoyl-CoA => Coenzyme A + PA(8:0/13:0); catalyst: 1-Acyl-sn-glycerol-3-phosphate acyltransferase epsilon

## Proteins
Glycerol-3-phosphate dehydrogenase [NAD(+)], cytoplasmic (GPD1, P21695); 1-Acyl-sn-glycerol-3-phosphate acyltransferase epsilon (AGPAT5, Q9NUQ2); Phosphatidate cytidylyltransferase 2 (CDS2, O95674); CDP-diacylglycerol--glycerol-3-phosphate 3-phosphatidyltransferase, mitochondrial (PGS1, Q32NB8); Phosphatidylglycerophosphatase and protein-tyrosine phosphatase 1 (PTPMT1, Q8WUK0); Cardiolipin synthase (CRLS1, Q9UJA2); Glycerol-3-phosphate acyltransferase

## Genes in the diagram
GPAM

## Metabolites
CDP-DG(16:0/24:0); Coenzyme A; Cytidine monophosphate; Cytidine triphosphate; Dihydroxyacetone phosphate; Glycerol 3-phosphate; Hydrogen Ion; LysoPA(8:0/0:0); NAD; NADH; Octanoyl-CoA; PA(8:0/13:0); PG(16:0/16:0); Phosphate; Pyrophosphate; Tridecanoyl-CoA; Water

## References
PMID 16678169, PMID 21173190, PMID 22409430, PMID 18238778, PMID 16460752, PMID 24549054, PMID 7772607, PMID 14702039, PMID 17974005